Transport, Inner Membrane in an organism or community that the file does not name (part 2 of 3)
Subsystem of SRR9220446.asm1 (Gibbons-Lab/2021_microbiome_course_data), a genome-scale metabolic model of an organism or community that the file does not name. It holds 399 reactions and 326 genes.
The model file names no subsystems; reactions are grouped by the subsystem or pathway that their identifiers have in BiGG, VMH, KEGG or MetaCyc, so a group may be only a fragment of its pathway.

reaction | equation | compartment | EC | gene rule | PMID
D-Glucosamine 6-phosphate transport via phosphate antiport (periplasm) | D-Glucosamine 6-phosphate [periplasm] + 2 Phosphate [cytosol] => D-Glucosamine 6-phosphate [cytosol] + 2 Phosphate [periplasm] | several | - | k141_62_91 | -
D-gluconate transport via proton symport, reversible (periplasm) | D-Gluconate [periplasm] + H+ [periplasm] => D-Gluconate [cytosol] + H+ [cytosol] | several | - | k141_104_80 or k141_19_123 or k141_19_98 | -
D-glucarate transport via proton symport, reversible (periplasm) | D-Glucarate [periplasm] + H+ [periplasm] => D-Glucarate [cytosol] + H+ [cytosol] | several | - | k141_111_379 or k141_111_5 or k141_62_65 or k141_64_280 | -
D-glucuronate transport via proton symport, reversible (periplasm) | D-Glucuronate [periplasm] + H+ [periplasm] => D-Glucuronate [cytosol] + H+ [cytosol] | several | - | k141_111_34 or k141_16_40 or (k141_111_191 and k141_111_193) | -
D-glucose transport via ABC system (periplasm) | ATP [cytosol] + D-Glucose [periplasm] + H2O [cytosol] => ADP [cytosol] + D-Glucose [cytosol] + H+ [cytosol] + Phosphate [cytosol] | several | 3.6.3.17 | (k141_19_85 and k141_19_86) or (k141_64_178 and k141_64_179 and k141_64_180) | -
D-glucose transport in via proton symport (periplasm) | D-Glucose [periplasm] + H+ [periplasm] => D-Glucose [cytosol] + H+ [cytosol] | several | - | k141_111_206 | -
L-glutamine transport via ABC system (periplasm) | ATP [cytosol] + L-Glutamine [periplasm] + H2O [cytosol] => ADP [cytosol] + L-Glutamine [cytosol] + H+ [cytosol] + Phosphate [cytosol] | several | 3.6.3.21 | (k141_112_2 and k141_51_57) or (k141_53_81 and k141_53_82 and k141_53_83) | -
L-glutamate transport via ABC system (periplasm) | ATP [cytosol] + L-Glutamate [periplasm] + H2O [cytosol] => ADP [cytosol] + L-Glutamate [cytosol] + H+ [cytosol] + Phosphate [cytosol] | several | 3.6.3.21 | (k141_112_2 and k141_112_3 and k141_112_4 and k141_112_5) or (k141_34_185 and k141_34_186 and k141_34_187 and k141_34_188) | -
4-aminobutyrate/glutamate antiport (periplasm) | 4-Aminobutanoate [cytosol] + L-Glutamate [periplasm] <=> 4-Aminobutanoate [periplasm] + L-Glutamate [cytosol] | several | - | k141_14_2 | -
4-aminobutyrate transport in via proton symport (periplasm) | 4-Aminobutanoate [periplasm] + H+ [periplasm] => 4-Aminobutanoate [cytosol] + H+ [cytosol] | several | - | k141_111_505 | -
L-glutamate transport via proton symport, reversible (periplasm) | L-Glutamate [periplasm] + H+ [periplasm] => L-Glutamate [cytosol] + H+ [cytosol] | several | - | k141_111_191 or k141_122_72 | -
Na+/glutamate symport (periplasm) | L-Glutamate [periplasm] + Sodium [periplasm] => L-Glutamate [cytosol] + Sodium [cytosol] | several | - | k141_111_191 or k141_73_23 | -
Glyceraldehyde facilitated diffusion (periplasm) | D-Glyceraldehyde [periplasm] <=> D-Glyceraldehyde [cytosol] | several | - | k141_16_58 | -
Glycine betaine transport via ABC system (periplasm) | ATP [cytosol] + Glycine betaine [periplasm] + H2O [cytosol] => ADP [cytosol] + Glycine betaine [cytosol] + H+ [cytosol] + Phosphate [cytosol] | several | - | (k141_111_488 and k141_111_489) or (k141_64_159 and k141_64_160) or (k141_111_487 and k141_111_488 and k141_111_489) or (k141_64_159 and k141_64_160 and k141_64_161) or (k141_64_159 and k141_64_160 and k141_64_161 and k141_64_162) | -
Glycine betaine transport via proton symport (periplasm) | Glycine betaine [periplasm] + H+ [periplasm] => Glycine betaine [cytosol] + H+ [cytosol] | several | - | k141_122_107 or k141_51_171 | -
Betaine transport  sodium symport | Glycine betaine [periplasm] + Sodium [periplasm] => Glycine betaine [cytosol] + Sodium [cytosol] | several | - | k141_102_8 | -
Sn-Glycerol 2-phosphate transport via ABC system (periplasm) | ATP [cytosol] + Glycerol 2-phosphate [periplasm] + H2O [cytosol] => ADP [cytosol] + Glycerol 2-phosphate [cytosol] + H+ [cytosol] + Phosphate [cytosol] | several | - | k141_19_83 and k141_19_84 and k141_19_85 and k141_19_86 | -
Sn-Glycerol 3-phosphate transport via ABC system (periplasm) | ATP [cytosol] + Glycerol 3-phosphate [periplasm] + H2O [cytosol] => ADP [cytosol] + Glycerol 3-phosphate [cytosol] + H+ [cytosol] + Phosphate [cytosol] | several | 3.6.3.20 | k141_19_83 and k141_19_84 and k141_19_85 and k141_19_86 | -
Glycerol-3-phosphate : phosphate antiporter (periplasm) | Glycerol 3-phosphate [periplasm] + Phosphate [cytosol] => Glycerol 3-phosphate [cytosol] + Phosphate [periplasm] | several | - | k141_64_273 | -
D-glycerate transport via proton symport, reversible (periplasm) | (R)-Glycerate [periplasm] + H+ [periplasm] => (R)-Glycerate [cytosol] + H+ [cytosol] | several | - | k141_111_379 or k141_111_5 | -
Glycolate transport via proton symport, reversible (periplasm) | Glycolate [periplasm] + H+ [periplasm] => Glycolate [cytosol] + H+ [cytosol] | several | - | k141_111_154 or k141_73_90 | -
Glycolate transport via sodium symport (periplasm) | Glycolate [periplasm] + Sodium [periplasm] => Glycolate [cytosol] + Sodium [cytosol] | several | - | k141_122_62 | -
Glycerol transport via channel (periplasm) | Glycerol [cytosol] <=> Glycerol [periplasm] | several | - | k141_16_58 (can also be spontaneous) | -
Guanine transport in via proton symport (periplasm) | Guanine [periplasm] + H+ [periplasm] => Guanine [cytosol] + H+ [cytosol] | several | - | k141_111_268 or k141_62_42 or k141_73_22 or k141_73_4 | -
Guanine transport via diffusion (periplasm) | Guanine [periplasm] <=> Guanine [cytosol] | several | - | k141_111_271 or k141_122_59 or k141_73_22 | -
H2O transport via diffusion (periplasm) | H2O [periplasm] <=> H2O [cytosol] | several | - | k141_53_8 (can also be spontaneous) | -
H2s transport (periplasm) | Hydrogen sulfide [cytosol] => Hydrogen sulfide [periplasm] | several | - | none (spontaneous) | -
Hydrogen transport diffusion (periplasm) | Hydrogen [periplasm] <=> Hydrogen [cytosol] | several | - | (k141_113_33 and k141_18_43) (can also be spontaneous) | -
S 3 Hydroxyacetylthio acid transport diffusion C40   periplasm | 3 Hydroxy 4 acetylthiobutanoic acid [periplasm] <=> 3 Hydroxy 4 acetylthiobutanoic acid [cytosol] | several | - | - | -
3-hydroxycinnamic acid transport via proton symport, reversible (periplasm) | 3-hydroxycinnamic acid [periplasm] + H+ [periplasm] => 3-hydroxycinnamic acid [cytosol] + H+ [cytosol] | several | - | k141_119_188 | -
Hexanoate transport via proton symport, reversible (periplasm) | H+ [periplasm] + Hexanoate (n-C6:0) [periplasm] => H+ [cytosol] + Hexanoate (n-C6:0) [cytosol] | several | - | k141_64_253 | -
L-histidine transport via ABC system (periplasm) | ATP [cytosol] + H2O [cytosol] + L-Histidine [periplasm] => ADP [cytosol] + H+ [cytosol] + L-Histidine [cytosol] + Phosphate [cytosol] | several | 3.6.3.21 | (k141_19_80 and k141_19_81 and k141_19_82) or (k141_112_2 and k141_112_3 and k141_112_4 and k141_112_5) or (k141_113_56 and k141_113_57 and k141_113_58 and k141_113_59) | -
L-histidine reversible transport via proton symport (periplasm) | H+ [periplasm] + L-Histidine [periplasm] => H+ [cytosol] + L-Histidine [cytosol] | several | - | k141_104_284 or k141_19_62 | -
L-homoserineserine efflux via proton symport | H+ [periplasm] + L-Homoserine [cytosol] => H+ [cytosol] + L-Homoserine [periplasm] | several | - | k141_53_79 or k141_61_25 | -
3-(3-hydroxyphenyl)propionate transport via proton symport, reversible (periplasm) | 3-(3-hydroxy-phenyl)propionate [periplasm] + H+ [periplasm] => 3-(3-hydroxy-phenyl)propionate [cytosol] + H+ [cytosol] | several | - | k141_119_188 | -
Hypoxanthine transport in via proton symport (periplasm) | H+ [periplasm] + Hypoxanthine [periplasm] => H+ [cytosol] + Hypoxanthine [cytosol] | several | - | k141_62_42 or k141_73_4 | -
Hypoxanthine transport (periplasm) | Hypoxanthine [periplasm] <=> Hypoxanthine [cytosol] | several | - | k141_111_271 or k141_122_59 | -
Isocitrate transport in via proton symport | H+ [periplasm] + Isocitrate [periplasm] => H+ [cytosol] + Isocitrate [cytosol] | several | - | k141_64_37 | -
L-idonate transport via proton symport, reversible (periplasm) | H+ [periplasm] + L-Idonate [periplasm] => H+ [cytosol] + L-Idonate [cytosol] | several | 3.6.3 | k141_19_123 | -
Indole transport via proton symport, irreversible (periplasm) | H+ [periplasm] + Indole [periplasm] => H+ [cytosol] + Indole [cytosol] | several | - | k141_119_84 or (k141_111_88 and k141_112_9) or (k141_112_8 and k141_112_9) or (k141_112_8 and k141_119_84) or (k141_119_84 and k141_19_5) or (k141_111_88 and k141_112_8 and k141_112_9) | -
Indole transport via proton symport, reversible (periplasm) | H+ [periplasm] + Indole [periplasm] => H+ [cytosol] + Indole [cytosol] | several | - | k141_112_105 | -
Na+/myo-inositol symporter (periplasm) | Myo-Inositol [periplasm] + Sodium [periplasm] => Myo-Inositol [cytosol] + Sodium [cytosol] | several | - | k141_62_76 | -
Isethionate transport via ABC system (periplasm) | ATP [cytosol] + H2O [cytosol] + Isethionic acid [periplasm] => ADP [cytosol] + H+ [cytosol] + Isethionic acid [cytosol] + Phosphate [cytosol] | several | - | k141_119_179 or k141_18_72 or (k141_119_178 and k141_119_179) or (k141_18_72 and k141_18_75) or (k141_119_178 and k141_119_179 and k141_119_180) or (k141_18_72 and k141_18_74 and k141_18_75) | -
L-alanyl-D-glutamate transport in via proton symport (periplasm) | L-alanine-D-glutamate [periplasm] + H+ [periplasm] => L-alanine-D-glutamate [cytosol] + H+ [cytosol] | several | - | k141_122_128 or k141_19_36 or k141_34_152 or k141_51_335 | -
L-alanyl-L-glutamate transport in via proton symport (periplasm) | L-alanine-L-glutamate [periplasm] + H+ [periplasm] => L-alanine-L-glutamate [cytosol] + H+ [cytosol] | several | - | k141_122_128 or k141_19_36 or k141_34_152 or k141_51_335 | -
Lipoate transport via proton symport (periplasm) | H+ [periplasm] + Lipoate [periplasm] => H+ [cytosol] + Lipoate [cytosol] | several | - | - | -
L-Lyxose transport via proton symport (periplasm) | H+ [periplasm] + L-Lyxose [periplasm] => H+ [cytosol] + L-Lyxose [cytosol] | several | - | k141_16_38 | -
L-lactate reversible transport via proton symport (periplasm) | H+ [periplasm] + L-Lactate [periplasm] => H+ [cytosol] + L-Lactate [cytosol] | several | - | k141_111_154 or k141_73_90 | -
D-Malate transport via proton symport (2 H) (periplasm) | 2 H+ [periplasm] + D-Malate [periplasm] => 2 H+ [cytosol] + D-Malate [cytosol] | several | - | k141_73_166 | -
Maltohexaose transport via ABC system (periplasm) | ATP [cytosol] + H2O [cytosol] + Maltohexaose [periplasm] => ADP [cytosol] + H+ [cytosol] + Maltohexaose [cytosol] + Phosphate [cytosol] | several | - | k141_122_27 and k141_122_28 and k141_122_29 and k141_122_30 | -
Maltopentaose transport via ABC system (periplasm) | ATP [cytosol] + H2O [cytosol] + Maltopentaose [periplasm] => ADP [cytosol] + H+ [cytosol] + Maltopentaose [cytosol] + Phosphate [cytosol] | several | - | k141_122_27 and k141_122_28 and k141_122_29 and k141_122_30 | -
Maltotriose transport via ABC system (periplasm) | ATP [cytosol] + H2O [cytosol] + Maltotriose [periplasm] => ADP [cytosol] + H+ [cytosol] + Maltotriose [cytosol] + Phosphate [cytosol] | several | 3.6.3 | k141_122_27 and k141_122_28 and k141_122_29 and k141_122_30 | -
Maltotetraose transport via ABC system (periplasm) | ATP [cytosol] + H2O [cytosol] + Maltotetraose [periplasm] => ADP [cytosol] + H+ [cytosol] + Maltotetraose [cytosol] + Phosphate [cytosol] | several | 3.6.3 | k141_122_27 and k141_122_28 and k141_122_29 and k141_122_30 | -
Maltose transport via ABC system (periplasm) | ATP [cytosol] + H2O [cytosol] + Maltose [periplasm] => ADP [cytosol] + H+ [cytosol] + Maltose [cytosol] + Phosphate [cytosol] | several | 3.6.3.19 | k141_122_27 and k141_122_28 and k141_122_29 and k141_122_30 | -
Malate transport via proton symport (2 H) (periplasm) | 2 H+ [periplasm] + L-Malate [periplasm] => 2 H+ [cytosol] + L-Malate [cytosol] | several | - | k141_73_166 | -
Malate transport via proton symport (3 H) (periplasm) | 3 H+ [periplasm] + L-Malate [periplasm] => 3 H+ [cytosol] + L-Malate [cytosol] | several | - | k141_122_120 or k141_122_135 or k141_74_2 | -
Mannose-6-phosphate transport via phosphate antiport (periplasm) | D-Mannose 6-phosphate [periplasm] + 2 Phosphate [cytosol] => D-Mannose 6-phosphate [cytosol] + 2 Phosphate [periplasm] | several | - | k141_62_91 | -
Methanol reversible transport via diffusion (periplasm) | Methanol [periplasm] <=> Methanol [cytosol] | several | - | none (spontaneous) | -
D-methionine transport via ABC system (periplasm) | ATP [cytosol] + H2O [cytosol] + D-Methionine [periplasm] => ADP [cytosol] + H+ [cytosol] + D-Methionine [cytosol] + Phosphate [cytosol] | several | - | (k141_104_370 and k141_104_371) or (k141_104_369 and k141_104_370 and k141_104_371) | -
1-O-methyl-Beta-D-glucuronate transport via proton symport (periplasm) | H+ [periplasm] + 1-O-methyl-Beta-D-glucuronate [periplasm] => H+ [cytosol] + 1-O-methyl-Beta-D-glucuronate [cytosol] | several | - | k141_51_354 | -
L-methionine S-oxide transport via ABC system (periplasm) | ATP [cytosol] + H2O [cytosol] + L-Methionine Sulfoxide [periplasm] => ADP [cytosol] + H+ [cytosol] + L-Methionine Sulfoxide [cytosol] + Phosphate [cytosol] | several | - | - | -
L-methionine R-oxide transport via ABC system (periplasm) | ATP [cytosol] + H2O [cytosol] + L-methionine-R-sulfoxide [periplasm] => ADP [cytosol] + H+ [cytosol] + L-methionine-R-sulfoxide [cytosol] + Phosphate [cytosol] | several | - | - | -
Magnesium transport in via proton symport (periplasm) | H+ [periplasm] + Magnesium [periplasm] => H+ [cytosol] + Magnesium [cytosol] | several | - | k141_61_33 | -
S-methylmethionine permease (periplasm) | H+ [periplasm] + S-Methyl-L-methionine [periplasm] => H+ [cytosol] + S-Methyl-L-methionine [cytosol] | several | - | k141_64_186 | -
Methanesulfonate transport via ABC system (periplasm) | ATP [cytosol] + H2O [cytosol] + Methanesulfonate [periplasm] => ADP [cytosol] + H+ [cytosol] + Methanesulfonate [cytosol] + Phosphate [cytosol] | several | - | k141_119_179 or k141_18_72 or (k141_119_178 and k141_119_179) or (k141_18_72 and k141_18_75) or (k141_119_178 and k141_119_179 and k141_119_180) or (k141_18_72 and k141_18_74 and k141_18_75) | -
Passive diffusion | M-Xylene [periplasm] <=> M-Xylene [cytosol] | several | - | - | -
Nicotinic acid transport via proton symport  periplasm | H+ [periplasm] + Nicotinate [periplasm] => H+ [cytosol] + Nicotinate [cytosol] | several | - | k141_104_119 | -
Ammonia transport out via proton antiport | H+ [periplasm] + Ammonium [cytosol] => H+ [cytosol] + Ammonium [periplasm] | several | - | k141_22_21 | -
NMN permease (periplasm) | NMN [periplasm] => NMN [cytosol] | several | - | k141_34_107 | -
Nitrate transport via ABC system (periplasm) | ATP [cytosol] + H2O [cytosol] + Nitrate [periplasm] => ADP [cytosol] + H+ [cytosol] + Nitrate [cytosol] + Phosphate [cytosol] | several | 3.6.3.26 | k141_18_75 or (k141_119_178 and k141_119_179) or (k141_119_179 and k141_18_74) | -
Nitrate transport in via proton symport (periplasm) | H+ [periplasm] + Nitrate [periplasm] => H+ [cytosol] + Nitrate [cytosol] | several | - | k141_14_28 | -
Oxaloacetate transport via proton symport 2 H  periplasm | 2 H+ [periplasm] + Oxaloacetate [periplasm] => 2 H+ [cytosol] + Oxaloacetate [cytosol] | several | - | k141_73_166 | -
Orotate transport via proton symport (2 H) (periplasm) | 2 H+ [periplasm] + Orotate [periplasm] => 2 H+ [cytosol] + Orotate [cytosol] | several | - | k141_73_166 | -
Phosphatidate transport via ABC system (n-C12:0, periplasm) | ATP [cytosol] + H2O [cytosol] + 1,2-didodecanoyl-sn-glycerol 3-phosphate [cytosol] => ADP [cytosol] + H+ [cytosol] + 1,2-didodecanoyl-sn-glycerol 3-phosphate [periplasm] + Phosphate [cytosol] | several | - | k141_115_47 | -
Phosphatidate transport via ABC system (n-C14:0, periplasm) | ATP [cytosol] + H2O [cytosol] + 1,2-ditetradecanoyl-sn-glycerol 3-phosphate [cytosol] => ADP [cytosol] + H+ [cytosol] + 1,2-ditetradecanoyl-sn-glycerol 3-phosphate [periplasm] + Phosphate [cytosol] | several | - | k141_115_47 | -
Phosphatidate transport via ABC system (n-C14:1, periplasm) | ATP [cytosol] + H2O [cytosol] + 1,2-ditetradec-7-enoyl-sn-glycerol 3-phosphate [cytosol] => ADP [cytosol] + H+ [cytosol] + 1,2-ditetradec-7-enoyl-sn-glycerol 3-phosphate [periplasm] + Phosphate [cytosol] | several | - | k141_115_47 | -
Phosphatidate transport via ABC system (n-C16:0, periplasm) | ATP [cytosol] + H2O [cytosol] + 1,2-dihexadecanoyl-sn-glycerol 3-phosphate [cytosol] => ADP [cytosol] + H+ [cytosol] + 1,2-dihexadecanoyl-sn-glycerol 3-phosphate [periplasm] + Phosphate [cytosol] | several | - | k141_115_47 | -
Phosphatidate transport via ABC system (n-C16:1, periplasm) | ATP [cytosol] + H2O [cytosol] + 1,2-dihexadec-9-enoyl-sn-glycerol 3-phosphate [cytosol] => ADP [cytosol] + H+ [cytosol] + 1,2-dihexadec-9-enoyl-sn-glycerol 3-phosphate [periplasm] + Phosphate [cytosol] | several | - | k141_115_47 | -
Phosphatidate transport via ABC system (n-C18:0, periplasm) | ATP [cytosol] + H2O [cytosol] + 1,2-dioctadecanoyl-sn-glycerol 3-phosphate [cytosol] => ADP [cytosol] + H+ [cytosol] + 1,2-dioctadecanoyl-sn-glycerol 3-phosphate [periplasm] + Phosphate [cytosol] | several | - | k141_115_47 | -
Phosphatidate transport via ABC system (n-C18:1, periplasm) | ATP [cytosol] + H2O [cytosol] + 1,2-dioctadec-11-enoyl-sn-glycerol 3-phosphate [cytosol] => ADP [cytosol] + H+ [cytosol] + 1,2-dioctadec-11-enoyl-sn-glycerol 3-phosphate [periplasm] + Phosphate [cytosol] | several | - | k141_115_47 | -
Phenylacetic acid transport via sodium symport MSF | Sodium [periplasm] + Phenylacetic acid [periplasm] <=> Sodium [cytosol] + Phenylacetic acid [cytosol] | several | - | k141_122_62 | -
Phosphatidylethanolamine transport via ABC system (n-C12:0, periplasm) | ATP [cytosol] + H2O [cytosol] + Phosphatidylethanolamine (didodecanoyl, n-C12:0) [cytosol] => ADP [cytosol] + H+ [cytosol] + Phosphatidylethanolamine (didodecanoyl, n-C12:0) [periplasm] + Phosphate [cytosol] | several | - | k141_115_47 | -
Phosphatidylethanolamine transport via ABC system (n-C14:0, periplasm) | ATP [cytosol] + H2O [cytosol] + Phosphatidylethanolamine (ditetradecanoyl, n-C14:0) [cytosol] => ADP [cytosol] + H+ [cytosol] + Phosphatidylethanolamine (ditetradecanoyl, n-C14:0) [periplasm] + Phosphate [cytosol] | several | - | k141_115_47 | -
Phosphatidylethanolamine transport via ABC system (n-C14:1, periplasm) | ATP [cytosol] + H2O [cytosol] + Phosphatidylethanolamine (ditetradec-7-enoyl, n-C14:1) [cytosol] => ADP [cytosol] + H+ [cytosol] + Phosphatidylethanolamine (ditetradec-7-enoyl, n-C14:1) [periplasm] + Phosphate [cytosol] | several | - | k141_115_47 | -
Phosphatidylethanolamine transport via ABC system (n-C16:0, periplasm) | ATP [cytosol] + H2O [cytosol] + Phosphatidylethanolamine (dihexadecanoyl, n-C16:0) [cytosol] => ADP [cytosol] + H+ [cytosol] + Phosphatidylethanolamine (dihexadecanoyl, n-C16:0) [periplasm] + Phosphate [cytosol] | several | - | k141_115_47 | -
Phosphatidylethanolamine transport via ABC system (n-C16:1, periplasm) | ATP [cytosol] + H2O [cytosol] + Phosphatidylethanolamine (dihexadec-9enoyl, n-C16:1) [cytosol] => ADP [cytosol] + H+ [cytosol] + Phosphatidylethanolamine (dihexadec-9enoyl, n-C16:1) [periplasm] + Phosphate [cytosol] | several | - | k141_115_47 | -
Phosphatidylethanolamine transport via ABC system (n-C18:0, periplasm) | ATP [cytosol] + H2O [cytosol] + Phosphatidylethanolamine (dioctadecanoyl, n-C18:0) [cytosol] => ADP [cytosol] + H+ [cytosol] + Phosphatidylethanolamine (dioctadecanoyl, n-C18:0) [periplasm] + Phosphate [cytosol] | several | - | k141_115_47 | -
Phosphatidylethanolamine transport via ABC system (n-C18:1, periplasm) | ATP [cytosol] + H2O [cytosol] + Phosphatidylethanolamine (dioctadec-11-enoyl, n-C18:1) [cytosol] => ADP [cytosol] + H+ [cytosol] + Phosphatidylethanolamine (dioctadec-11-enoyl, n-C18:1) [periplasm] + Phosphate [cytosol] | several | - | k141_115_47 | -
Phosphoenolpyruvate phosphate antiporter periplasm | Phosphoenolpyruvate [periplasm] + Phosphate [cytosol] => Phosphoenolpyruvate [cytosol] + Phosphate [periplasm] | several | - | k141_64_273 | -
N-Acetyl-D-glucosamine transport via PEP:Pyr PTS  (periplasm) | N-Acetyl-D-glucosamine [periplasm] + Phosphoenolpyruvate [cytosol] => N-Acetyl-D-glucosamine 6-phosphate [cytosol] + Pyruvate [cytosol] | several | - | (k141_113_141 and k141_34_172) or (k141_113_141 and k141_113_142 and k141_34_172) or (k141_113_141 and k141_113_143 and k141_89_75) or (k141_113_141 and k141_113_142 and k141_113_143 and k141_89_75) | -
N-acetyl-D-mannosamine transport via PTS  (periplasm) | N-Acetyl-D-mannosamine [periplasm] + Phosphoenolpyruvate [cytosol] => N-Acetyl-D-mannosamine 6-phosphate [cytosol] + Pyruvate [cytosol] | several | - | (k141_113_141 and k141_51_152 and k141_51_153 and k141_51_154) or (k141_113_141 and k141_113_142 and k141_51_152 and k141_51_153 and k141_51_154) | -
N-acetylmuramate transport via PEP:Pyr PTS (periplasm) | N-Acetylmuramate [periplasm] + Phosphoenolpyruvate [cytosol] => N-acetylmuramate 6-phosphate [cytosol] + Pyruvate [cytosol] | several | - | (k141_113_141 and k141_113_142 and k141_113_143) or (k141_113_141 and k141_113_142 and k141_113_143 and k141_113_154) | -
Arbutin transport via PEP:Pyr PTS (periplasm) | Arbutin [periplasm] + Phosphoenolpyruvate [cytosol] => Arbutin 6-phosphate [cytosol] + Pyruvate [cytosol] | several | - | (k141_111_455 and k141_113_141 and k141_113_142) or (k141_111_456 and k141_113_141 and k141_113_142) | -
L-ascorbate transport via PEP:Pyr PTS (periplasm) | L-Ascorbate [periplasm] + Phosphoenolpyruvate [cytosol] => L-ascorbate-6-phosphate [cytosol] + Pyruvate [cytosol] | several | - | (k141_113_141 and k141_113_142 and k141_122_188 and k141_122_189) or (k141_113_141 and k141_113_142 and k141_122_187 and k141_122_188 and k141_122_189) | -
Cellobiose transport via PEPPyr PTS | Cellobiose [extracellular space] + Phosphoenolpyruvate [cytosol] => 6-Phospho-beta-D-glucosyl-(1,4)-D-glucose [cytosol] + Pyruvate [cytosol] | several | - | k141_113_142 or (k141_113_142 and k141_51_233) or (k141_111_456 and k141_113_141 and k141_113_142) or (k141_113_142 and k141_51_232 and k141_51_233) or (k141_113_142 and k141_51_232 and k141_51_234) or (k141_113_142 and k141_51_232 and k141_51_233 and k141_51_234) or (k141_113_141 and k141_113_142 and k141_51_232 and k141_51_233 and k141_51_234) | -
Chitobiose transport via PEP:Pyr PTS (periplasm) | N,N'-diacetylchitobiose [periplasm] + Phosphoenolpyruvate [cytosol] => Diacetylchitobiose-6-phosphate [cytosol] + Pyruvate [cytosol] | several | - | k141_113_142 or (k141_113_141 and k141_113_142 and k141_51_232 and k141_51_233 and k141_51_234) | -
Fructose transport via PEP:Pyr PTS (f6p generating) (periplasm) | D-Fructose [periplasm] + Phosphoenolpyruvate [cytosol] => D-Fructose 6-phosphate [cytosol] + Pyruvate [cytosol] | several | - | (k141_113_141 and k141_51_152 and k141_51_153 and k141_51_154) or (k141_113_141 and k141_113_142 and k141_51_152 and k141_51_153 and k141_51_154) | -
D-fructose transport via PEP:Pyr PTS (periplasm) | D-Fructose [periplasm] + Phosphoenolpyruvate [cytosol] => D-Fructose 1-phosphate [cytosol] + Pyruvate [cytosol] | several | - | (k141_113_142 and k141_64_197) or (k141_113_141 and k141_64_197 and k141_64_199) or (k141_113_141 and k141_113_142 and k141_64_197 and k141_64_199) | -
Galactitol transport via PEP:Pyr PTS (periplasm) | Galactitol [periplasm] + Phosphoenolpyruvate [cytosol] => Galactitol 1-phosphate [cytosol] + Pyruvate [cytosol] | several | - | (k141_113_141 and k141_113_142 and k141_64_121 and k141_64_122) or (k141_113_141 and k141_113_142 and k141_64_120 and k141_64_121 and k141_64_122) | -
D-glucosamine transport via PEP:Pyr PTS (periplasm) | D-Glucosamine [periplasm] + Phosphoenolpyruvate [cytosol] => D-Glucosamine 6-phosphate [cytosol] + Pyruvate [cytosol] | several | - | (k141_113_141 and k141_51_152 and k141_51_153 and k141_51_154) or (k141_113_141 and k141_113_142 and k141_51_152 and k141_51_153 and k141_51_154) | -
D-glucose transport via PEP:Pyr PTS (periplasm) | D-Glucose [periplasm] + Phosphoenolpyruvate [cytosol] => D-Glucose 6-phosphate [cytosol] + Pyruvate [cytosol] | several | - | (k141_113_141 and k141_113_143) or (k141_113_141 and k141_113_142 and k141_113_143) or (k141_113_141 and k141_113_143 and k141_89_75) or (k141_113_141 and k141_113_142 and k141_113_143 and k141_51_349) or (k141_113_141 and k141_113_142 and k141_113_143 and k141_89_75) or (k141_113_141 and k141_51_152 and k141_51_153 and k141_51_154) or (k141_113_141 and k141_113_142 and k141_51_152 and k141_51_153 and k141_51_154) | -
Maltose transport via PEP:Pyr PTS (periplasm) | Maltose [periplasm] + Phosphoenolpyruvate [cytosol] => Maltose 6'-phosphate [cytosol] + Pyruvate [cytosol] | several | - | (k141_113_141 and k141_113_143) or (k141_113_141 and k141_113_142 and k141_113_143) or (k141_113_141 and k141_113_142 and k141_113_143 and k141_51_349) | -
2-O-alpha-mannosyl-D-glycerate transport via PEP:Pyr PTS (periplasm) | 2(alpha-D-Mannosyl)-D-glycerate [periplasm] + Phosphoenolpyruvate [cytosol] => 2(alpha-D-Mannosyl-6-phosphate)-D-glycerate [cytosol] + Pyruvate [cytosol] | several | - | k141_113_141 and k141_113_142 and k141_64_197 | -
D-mannose transport via PEP:Pyr PTS (periplasm) | D-Mannose [periplasm] + Phosphoenolpyruvate [cytosol] => D-Mannose 6-phosphate [cytosol] + Pyruvate [cytosol] | several | - | (k141_113_141 and k141_51_152 and k141_51_153 and k141_51_154) or (k141_113_141 and k141_113_142 and k141_51_152 and k141_51_153 and k141_51_154) | -
Mannitol transport via PEP:Pyr PTS (periplasm) | D-Mannitol [periplasm] + Phosphoenolpyruvate [cytosol] => D-Mannitol 1-phosphate [cytosol] + Pyruvate [cytosol] | several | - | (k141_113_141 and k141_73_97) or (k141_113_141 and k141_113_142 and k141_73_97) or (k141_111_215 and k141_111_216 and k141_113_141 and k141_113_142) or (k141_111_467 and k141_111_468 and k141_111_469 and k141_113_141 and k141_113_142) | -
D-sorbitol transport via PEP:Pyr PTS (periplasm) | Phosphoenolpyruvate [cytosol] + D-Sorbitol [periplasm] => Pyruvate [cytosol] + D-Sorbitol 6-phosphate [cytosol] | several | - | k141_111_467 and k141_111_468 and k141_111_469 and k141_113_141 and k141_113_142 | -
Sucrose transport via PEP:Pyr  (periplasm) | Phosphoenolpyruvate [cytosol] + Sucrose [periplasm] => Pyruvate [cytosol] + Sucrose 6-phosphate [cytosol] | several | - | k141_104_10 or (k141_113_141 and k141_113_142 and k141_113_143) or (k141_113_141 and k141_113_142 and k141_113_143 and k141_113_154) | -
D Tagatose transport via PEPPyr PTS periplasm | Phosphoenolpyruvate [cytosol] + D-Tagatose [periplasm] => Pyruvate [cytosol] + D-Tagatose-1-phosphate [cytosol] | several | - | k141_113_142 and k141_64_197 and k141_64_199 | -
Trehalose transport via PEP:Pyr PTS (periplasm) | Phosphoenolpyruvate [cytosol] + Trehalose [periplasm] => Pyruvate [cytosol] + Alpha,alpha'-Trehalose 6-phosphate [cytosol] | several | 2.7.1.69 | k141_62_73 or (k141_104_10 and k141_113_141 and k141_113_143) or (k141_113_141 and k141_113_142 and k141_113_143) or (k141_104_10 and k141_113_141 and k141_113_142 and k141_113_143) | -
Phosphatidylglycerol transport via ABC system (n-C12:0, periplasm) | ATP [cytosol] + H2O [cytosol] + Phosphatidylglycerol (didodecanoyl, n-C12:0) [cytosol] => ADP [cytosol] + H+ [cytosol] + Phosphatidylglycerol (didodecanoyl, n-C12:0) [periplasm] + Phosphate [cytosol] | several | - | k141_115_47 | -
Phosphatidylglycerol transport via ABC system (n-C14:0, periplasm) | ATP [cytosol] + H2O [cytosol] + Phosphatidylglycerol (ditetradecanoyl, n-C14:0) [cytosol] => ADP [cytosol] + H+ [cytosol] + Phosphatidylglycerol (ditetradecanoyl, n-C14:0) [periplasm] + Phosphate [cytosol] | several | - | k141_115_47 | -
Phosphatidylglycerol transport via ABC system (n-C14:1, periplasm) | ATP [cytosol] + H2O [cytosol] + Phosphatidylglycerol (ditetradec-7-enoyl, n-C14:1) [cytosol] => ADP [cytosol] + H+ [cytosol] + Phosphatidylglycerol (ditetradec-7-enoyl, n-C14:1) [periplasm] + Phosphate [cytosol] | several | - | k141_115_47 | -
Phosphatidylglycerol transport via ABC system (n-C16:0, periplasm) | ATP [cytosol] + H2O [cytosol] + Phosphatidylglycerol (dihexadecanoyl, n-C16:0) [cytosol] => ADP [cytosol] + H+ [cytosol] + Phosphatidylglycerol (dihexadecanoyl, n-C16:0) [periplasm] + Phosphate [cytosol] | several | - | k141_115_47 | -
Phosphatidylglycerol transport via ABC system (n-C16:1, periplasm) | ATP [cytosol] + H2O [cytosol] + Phosphatidylglycerol (dihexadec-9-enoyl, n-C16:1) [cytosol] => ADP [cytosol] + H+ [cytosol] + Phosphatidylglycerol (dihexadec-9-enoyl, n-C16:1) [periplasm] + Phosphate [cytosol] | several | - | k141_115_47 | -
Phosphatidylglycerol transport via ABC system (n-C18:0, periplasm) | ATP [cytosol] + H2O [cytosol] + Phosphatidylglycerol (dioctadecanoyl, n-C18:0) [cytosol] => ADP [cytosol] + H+ [cytosol] + Phosphatidylglycerol (dioctadecanoyl, n-C18:0) [periplasm] + Phosphate [cytosol] | several | - | k141_115_47 | -
Phosphatidylglycerol transport via ABC system (n-C18:1, periplasm) | ATP [cytosol] + H2O [cytosol] + Phosphatidylglycerol (dioctadec-11-enoyl, n-C18:1) [cytosol] => ADP [cytosol] + H+ [cytosol] + Phosphatidylglycerol (dioctadec-11-enoyl, n-C18:1) [periplasm] + Phosphate [cytosol] | several | - | k141_115_47 | -
Phosphatidylglycerophosphate transport via ABC system (n-C12:0, periplasm) | ATP [cytosol] + H2O [cytosol] + Phosphatidylglycerophosphate (didodecanoyl, n-C12:0) [cytosol] => ADP [cytosol] + H+ [cytosol] + Phosphatidylglycerophosphate (didodecanoyl, n-C12:0) [periplasm] + Phosphate [cytosol] | several | - | k141_115_47 | -
Phosphatidylglycerophosphate transport via ABC system (n-C14:0, periplasm) | ATP [cytosol] + H2O [cytosol] + Phosphatidylglycerophosphate (ditetradecanoyl, n-C14:0) [cytosol] => ADP [cytosol] + H+ [cytosol] + Phosphatidylglycerophosphate (ditetradecanoyl, n-C14:0) [periplasm] + Phosphate [cytosol] | several | - | k141_115_47 | -
Phosphatidylglycerophosphate transport via ABC system (n-C14:1, periplasm) | ATP [cytosol] + H2O [cytosol] + Phosphatidylglycerophosphate (ditetradec-7-enoyl, n-C14:1) [cytosol] => ADP [cytosol] + H+ [cytosol] + Phosphatidylglycerophosphate (ditetradec-7-enoyl, n-C14:1) [periplasm] + Phosphate [cytosol] | several | - | k141_115_47 | -